Cardiolipin Biosynthesis CL(i-12:0/a-13:0/a-25:0/i-16:0)[rac] (SMP0542118)

Organism: Bos taurus
Category: Metabolite Pathway / Metabolic
Propagated by homology from SMP0356937

Description
Cardiolipin (CL) is an important component of the inner mitochondrial membrane where it constitutes about 20% of the total lipid composition. It is essential for the optimal function of numerous enzymes that are involved in mitochondrial energy metabolism (Wikipedia). Cardiolipin biosynthesis occurs mainly in the mitochondria, but there also exists an alternative synthesis route for CDP-diacylglycerol that takes place in the endoplasmic reticulum. This second route may supplement this pathway. All membrane-localized enzymes are coloured dark green in the image. First, dihydroxyacetone phosphate (or glycerone phosphate) from glycolysis is used by the cytosolic enzyme glycerol-3-phosphate dehydrogenase [NAD(+)] to synthesize sn-glycerol 3-phosphate. Second, the mitochondrial outer membrane enzyme glycerol-3-phosphate acyltransferase esterifies an acyl-group to the sn-1 position of sn-glycerol 3-phosphate to form 1-acyl-sn-glycerol 3-phosphate (lysophosphatidic acid or LPA). Third, the enzyme 1-acyl-sn-glycerol-3-phosphate acyltransferase converts LPA into phosphatidic acid (PA or 1,2-diacyl-sn-glycerol 3-phosphate) by esterifying an acyl-group to the sn-2 position of the glycerol backbone. PA is then transferred to the inner mitochondrial membrane to continue cardiolipin synthesis. Fourth, magnesium-dependent phosphatidate cytidylyltransferase catalyzes the conversion of PA into CDP-diacylglycerol. Fifth, CDP-diacylglycerol--glycerol-3-phosphate 3-phosphatidyltransferase synthesizes phosphatidylglycerophosphate (PGP). Sixth, phosphatidylglycerophosphatase and protein-tyrosine phosphatase dephosphorylates PGP to form phosphatidylglycerol (PG). Last, cardiolipin synthase catalyzes the synthesis of cardiolipin by transferring a phosphatidyl group from a second CDP-diacylglycerol to PG. It requires a divalent metal cation cofactor.